28188.26 (emmamglass/PATHGENN): Streptomycin biosynthesis
Organism: Capnocytophaga canimorsus
5 reactions and 7 genes.
The model file names no subsystems; reactions are grouped by the subsystem or pathway that their identifiers have in BiGG, VMH, KEGG or MetaCyc, so a group may be only a fragment of its pathway.
Identifiers like caph:CGC49_03850 are KEGG genes, often of other species, which seem to stand in for this genome's matching genes.

1. Dttp:Alpha-D-Glucose-1-Phosphate Thymidylyltransferase (rxn33715_c), EC 2.7.7.24
   TTP + Glucose-1-phosphate <=> PPi + dTDPglucose  (cytosol)
   Genes: caph:CGC49_03850

2. Dtdp-Glucose 4,6-Dehydratase (rxn33182_c), EC 4.2.1.46
   dTDPglucose => H2O + dTDP-4-oxo-6-deoxy-D-glucose  (cytosol)
   Genes: ccm:Ccan_22700 or ccm:Ccan_02290

3. dTDP-4-dehydro-6-deoxy-D-glucose 3,5-epimerase (rxn02000_c), EC 5.1.3.13
   dTDP-4-oxo-6-deoxy-D-glucose <=> dTDP-4-oxo-L-rhamnose  (cytosol)
   Genes: ccyn:CGC48_07580 or sti:Sthe_0980

4. Dtdp-4-Dehydrorhamnose Reductase (rxn32259_c), EC 1.1.1.133
   NADPH + H+ + dTDP-4-oxo-L-rhamnose <=> dTDP-rhamnose + NADP  (cytosol)
   Genes: ccm:Ccan_23440

5. Hexokinase (rxn34232_c), EC 2.7.1.1, 2.7.1.2
   ATP + D-Glucose <=> ADP + H+ + D-glucose-6-phosphate  (cytosol)
   Genes: myl:C3E77_01360

Genes: ccyn:CGC48_07580, sti:Sthe_0980, ccm:Ccan_22700, ccm:Ccan_02290, caph:CGC49_03850, myl:C3E77_01360, ccm:Ccan_23440